One subsystem of Lactobacillus plantarum strain Nizo2494 (Tjmoutinho/Lactobacillus), a genome-scale metabolic model of Lactiplantibacillus plantarum: 3 reactions and 1 gene.
The model file names no subsystems; reactions are grouped by the subsystem or pathway that their identifiers have in BiGG, VMH, KEGG or MetaCyc, so a group may be only a fragment of its pathway.

- S-Adenosyl-L-methionine + Cycloartenol <=> S-Adenosyl-homocysteine + H+ + 24-Methylenecycloartanol in the cytosol. rxn07312 (EC 2.1.1.41), encoded by 1590_._205_._peg_._2387.
- S-Adenosyl-L-methionine + Zymosterol <=> S-Adenosyl-homocysteine + H+ + Fecosterol in the cytosol. S-Adenosyl-L-methionine:zymosterol C-methyltransferase (EC 2.1.1.41), encoded by 1590_._205_._peg_._2387.
- Lanosterol => Squalene 2,3-oxide in the cytosol. (S)-2,3-Epoxysqualene mutase (cyclizing, lanosterol-forming) (EC 5.4.99.7), no gene assigned.

Subsystem: Steroid biosynthesis